One subsystem of Generated by homology with MetaCyc database (JunGeng/Microbiota-D3), a genome-scale metabolic model of Parasutterella excrementihominis YIT 11859: 6 reactions and 7 genes.

1. cysteine desulfurase;L-cysteine:[protein cysteine] sulfurtransferase
   L-cysteine + -Cys- → L-alanine + C15812  (system)
   Genes: HMPREF9439_RS07175
   Rhea 17458; KEGG R07460

2. GTP 3',8'-cyclase, EC 4.1.99.22
   A(H2) + GTP + S-Adenosyl-L-methionine → an oxidized electron carrier + 5'-deoxyadenosine + (8S)-3',8-cyclo-7,8-dihydroguanosine 5'-triphosphate + L-methionine + H+  (system)
   Genes: moaA
   Rhea 26378; KEGG R09394

3. cyclic pyranopterin monophosphate synthase, EC 4.6.1.17
   (8S)-3',8-cyclo-7,8-dihydroguanosine 5'-triphosphate → diphosphate + cyclic pyranopterin phosphate  (system)
   Genes: moaC
   Rhea 49581

4. molybdopterin synthase, EC 2.8.1.12
   cyclic pyranopterin phosphate + 2 Thiocarboxylated-MPT-synthases + H2O → molybdopterin + 2 C-terminal Gly-Gly residue + 4 H+  (system)
   Genes: moaE
   Rhea 26334

5. molybdopterin adenylyltransferase, EC 2.7.7.75
   ATP + molybdopterin + H+ → molybdopterin adenine dinucleotide + diphosphate  (system)
   Genes: mog
   Rhea 31332

6. molybdopterin molybdotransferase, EC 2.10.1.1
   molybdate + molybdopterin adenine dinucleotide + H+ → AMP + MoO2-molybdopterin cofactor + H2O  (system)
   Genes: HMPREF9439_RS08745 or moeA
   Rhea 35048; KEGG R09735

Subsystem: molybdenum cofactor biosynthesis